Pathway: Streptomycin biosynthesis - Sinorhizobium meliloti Rm41
KEGG pathway smi00521
Organism: Sinorhizobium meliloti Rm41 (Prokaryotes > Bacteria > Alphaproteobacteria > Sinorhizobium)
Genes are placed on KEGG's reference pathway by orthology. The organism may not use every step.
Class: Metabolism > Biosynthesis of other secondary metabolites

## dTDP-L-Rha biosynthesis, Glc-1P => dTDP-L-Rha (module M00793, complete in this genome)
1. D-Glucose 1-phosphate => dTDP-glucose. dTTP + D-Glucose 1-phosphate <=> Diphosphate + dTDP-glucose (R02328, EC 2.7.7.24). Catalysed by glucose-1-phosphate thymidylyltransferase: rmlA1 (BN406_05760), rmlA3 (BN406_06071).
2. dTDP-glucose => dTDP-4-oxo-6-deoxy-D-glucose. dTDP-glucose <=> dTDP-4-oxo-6-deoxy-D-glucose + H2O (R06513, EC 4.2.1.46). Catalysed by dTDP-glucose 4,6-dehydratase: rfbB (BN406_05758), rffG (BN406_06073).
3. dTDP-4-oxo-6-deoxy-D-glucose <=> dTDP-4-dehydro-beta-L-rhamnose (R06514, EC 5.1.3.13). Catalysed by dTDP-4-dehydrorhamnose 3,5-epimerase: BN406_05431, BN406_05759, BN406_06072.
4. dTDP-4-dehydro-beta-L-rhamnose => dTDP-L-rhamnose. dTDP-L-rhamnose + NADP+ <=> dTDP-4-dehydro-beta-L-rhamnose + NADPH + H+ (R02777, EC 1.1.1.133). Catalysed by dTDP-4-dehydrorhamnose reductase: BN406_05757, BN406_06074.

## Further reactions
- D-Glucose 1-phosphate <=> D-Glucose 6-phosphate (R08639, EC 5.4.2.2). Catalysed by phosphoglucomutase: pgm (BN406_02703).
- D-Glucose 6-phosphate <=> 1D-myo-Inositol 3-phosphate (R07324, EC 5.5.1.4). Catalysed by myo-inositol-1-phosphate synthase: BN406_06417.
- 1D-myo-Inositol 3-phosphate => myo-Inositol. 1D-myo-Inositol 3-phosphate + H2O <=> myo-Inositol + Orthophosphate (R01187, EC 3.1.3.25). Catalysed by myo-inositol-1(or 4)-monophosphatase: BN406_00464, suhB (BN406_02636), BN406_06310, BN406_06499, BN406_06508.
- myo-Inositol => 2,4,6/3,5-Pentahydroxycyclohexanone. myo-Inositol + NAD+ <=> 2,4,6/3,5-Pentahydroxycyclohexanone + NADH + H+ (R01183, EC 1.1.1.18). Catalysed by myo-inositol 2-dehydrogenase / D-chiro-inositol 1-dehydrogenase: idhA (BN406_05481), idhA (BN406_06727), iolG1 (BN406_06786).
- D-Glucose => D-Glucose 6-phosphate. ATP + D-Glucose <=> ADP + D-Glucose 6-phosphate (R00299, EC 2.7.1.2). Catalysed by glucokinase: glk (BN406_03292).

## Modules complete in this genome
- dTDP-L-Rha biosynthesis, Glc-1P => dTDP-L-Rha (M00793)
